One subsystem of filtered-Reactions.tbl (DriesClose/Validation-PaRMMoSaHN), a genome-scale metabolic model of an organism or community that the file does not name: 21 reactions and 8 genes.

reaction | equation | compartment | EC | gene rule | PMID
Butyryl-[acyl-carrier protein]:malonyl-CoA C-acyltransferase(decarboxylating, oxoacyl- and enoyl-reducing) | H+ + NADH + But-2-enoyl-[acyl-carrier protein] -> NAD + Butyryl-ACP | cytosol | 1.3.1.9 | EGBHEG_01665 or EGBHEG_01720 | -
butyryl-[acyl-carrier protein]:malonyl-[acyl-carrier-protein] C-acyltransferase (decarboxylating) | H+ + Butyryl-ACP + Malonyl-acyl-carrierprotein- -> CO2 + 3-Oxohexanoyl-[acp] + ACP | cytosol | 2.3.1.179, 2.3.1.41 | EGBHEG_01720 or EGBHEG_11405 or EGBHEG_18875 or EGBHEG_18895 or EGBHEG_25505 or EGBHEG_25510 or EGBHEG_25580 | -
Tetradecanoyl-[acyl-carrier protein]:malonyl-CoA C-acyltransferase(decarboxylating, oxoacyl- and enoyl-reducing) | H+ + NADH + (2E)-Tetradecenoyl-[acp] -> NAD + Myristoyl-ACP | cytosol | 1.3.1.9 | EGBHEG_01665 or EGBHEG_01720 | -
Tetradecanoyl-[acyl-carrier protein]:malonyl-[acyl-carrier-protein] C-acyltransferase (decarboxylating) | H+ + Myristoyl-ACP + Malonyl-acyl-carrierprotein- -> CO2 + 3-oxohexadecanoyl-acp + ACP | cytosol | 2.3.1.179, 2.3.1.41 | EGBHEG_01720 or EGBHEG_11405 or EGBHEG_18875 or EGBHEG_18895 or EGBHEG_25505 or EGBHEG_25510 or EGBHEG_25580 | -
Dodecanoyl-[acyl-carrier protein]:malonyl-CoA C-acyltransferase(decarboxylating, oxoacyl- and enoyl-reducing) | H+ + NADH + (2E)-Dodecenoyl-[acp] -> NAD + Dodecanoyl-ACP | cytosol | 1.3.1.9 | EGBHEG_01665 or EGBHEG_01720 | -
dodecanoyl-[acyl-carrier-protein]:malonyl-[acyl-carrier-protein] C-acyltransferase (decarboxylating) | H+ + Dodecanoyl-ACP + Malonyl-acyl-carrierprotein- -> CO2 + 3-oxotetradecanoyl-acp + ACP | cytosol | 2.3.1.179, 2.3.1.41 | EGBHEG_01720 or EGBHEG_11405 or EGBHEG_18875 or EGBHEG_18895 or EGBHEG_25505 or EGBHEG_25510 or EGBHEG_25580 | -
Octanoyl-[acyl-carrier protein]:malonyl-CoA C-acyltransferase(decarboxylating, oxoacyl- and enoyl-reducing) | H+ + NADH + (2E)-Octenoyl-[acp] -> NAD + Octanoyl-ACP | cytosol | 1.3.1.9 | EGBHEG_01665 or EGBHEG_01720 | -
Octanoyl-[acyl-carrier protein]:malonyl-[acyl-carrier-protein] C-acyltransferase (decarboxylating) | H+ + Octanoyl-ACP + Malonyl-acyl-carrierprotein- -> CO2 + 3-oxodecanoyl-acp + ACP | cytosol | 2.3.1.179, 2.3.1.41 | EGBHEG_01720 or EGBHEG_11405 or EGBHEG_18875 or EGBHEG_18895 or EGBHEG_25505 or EGBHEG_25510 or EGBHEG_25580 | -
Hexanoyl-[acyl-carrier protein]:malonyl-CoA C-acyltransferase(decarboxylating, oxoacyl- and enoyl-reducing) | H+ + NADH + (2E)-Hexenoyl-[acp] -> NAD + Hexanoyl-ACP | cytosol | 1.3.1.9 | EGBHEG_01665 or EGBHEG_01720 | -
hexanoyl-[acyl-carrier protein]:malonyl-[acyl-carrier-protein] C-acyltransferase (decarboxylating) | H+ + Hexanoyl-ACP + Malonyl-acyl-carrierprotein- -> CO2 + 3-oxooctanoyl-acp + ACP | cytosol | 2.3.1.179, 2.3.1.41 | EGBHEG_01720 or EGBHEG_11405 or EGBHEG_18875 or EGBHEG_18895 or EGBHEG_25505 or EGBHEG_25510 or EGBHEG_25580 | -
Decanoyl-[acyl-carrier protein]:malonyl-CoA C-acyltransferase(decarboxylating, oxoacyl- and enoyl-reducing) | H+ + NADH + (2E)-Decenoyl-[acp] -> NAD + Decanoyl-ACP | cytosol | 1.3.1.9 | EGBHEG_01665 or EGBHEG_01720 | -
Decanoyl-[acyl-carrier protein]:malonyl-[acyl-carrier-protein] C-acyltransferase (decarboxylating) | H+ + Decanoyl-ACP + Malonyl-acyl-carrierprotein- -> CO2 + 3-oxododecanoyl-acp + ACP | cytosol | 2.3.1.179, 2.3.1.41 | EGBHEG_01720 or EGBHEG_11405 or EGBHEG_18875 or EGBHEG_18895 or EGBHEG_25505 or EGBHEG_25510 or EGBHEG_25580 | -
Hexadecanoyl-[acyl-carrier protein]:malonyl-CoA C-acyltransferase(decarboxylating, oxoacyl- and enoyl-reducing) | H+ + NADH + (2E)-Hexadecenoyl-[acp] -> NAD + hexadecanoyl-acp | cytosol | 1.3.1.9 | EGBHEG_01665 or EGBHEG_01720 | -
Acyl-[acyl-carrier-protein]:malonyl-[acyl-carrier-protein] C-acyltransferase (decarboxylating) | H+ + Malonyl-acyl-carrierprotein- + Acetyl-ACP -> CO2 + Acetoacetyl-ACP + ACP | cytosol | 2.3.1.179, 2.3.1.41 | EGBHEG_01720 or EGBHEG_11405 or EGBHEG_18875 or EGBHEG_18895 or EGBHEG_25505 or EGBHEG_25510 or EGBHEG_25580 | -
acyl-[acyl-carrier-protein]:NAD+ oxidoreductase | H+ + NADH + trans-2,3-Dehydroacyl-[acyl-carrier protein] -> NAD + Acyl-[acyl-carrier protein] | cytosol | 1.3.1.9 | EGBHEG_01665 | -
rxn07579 | H+ + NADH + (2E)-Octadecenoyl-[acp] -> NAD + Stearoyl-[acyl-carrier protein] | cytosol | 1.3.1.9 | EGBHEG_01665 | -
enoyl-[acyl-carrier-protein] reductase (NADH) (n-C12:1) | H+ + NADH + trans-3-cis-5-dodecenoyl-[acyl-carrier protein] <-> NAD + cis-dodec-5-enoyl-[acyl-carrier protein] | cytosol | 1.3.1.9 | EGBHEG_01665 | -
enoyl-[acyl-carrier-protein] reductase (NADH) (n-C14:1) | H+ + NADH + trans-3-cis-7-myristoleoyl-[acyl-carrier protein] <-> NAD + Tetradecenoyl-ACP | cytosol | 1.3.1.9 | EGBHEG_01665 | -
trans hexadecenoyl-[acp] reductase | H+ + NADH + (2E)-Hexadecenoyl-[acp] -> NAD + Palmitoyl-ACP | cytosol | 1.3.1.9 | EGBHEG_01665 | -
enoyl-[acyl-carrier-protein] reductase (NADH) (n-C16:1) | H+ + NADH + trans-3-cis-9-palmitoleoyl-[acyl-carrier protein] <-> NAD + Hexadecenoyl-ACP | cytosol | 1.3.1.9 | EGBHEG_01665 | -
enoyl-[acyl-carrier-protein] reductase (NADH) (n-C18:1) | H+ + NADH + trans-3-cis-11-vacceoyl-[acyl-carrier protein] <-> NAD + Octadecenoyl-ACP | cytosol | 1.3.1.9 | EGBHEG_01665 | -

Subsystem: cis-vaccenate biosynthesis